Sulfur metabolism in Agathobaculum desmolans (metagenomic species pangenome msp_0952)
Subsystem of Gut microbiome atlas model msp_0952, a genome-scale metabolic model of Agathobaculum desmolans (metagenomic species pangenome msp_0952). It holds 3 reactions.
The model file names no subsystems; reactions are grouped by the subsystem or pathway that their identifiers have in BiGG, VMH, KEGG or MetaCyc, so a group may be only a fragment of its pathway.

reaction | equation | compartment | EC | gene rule | PMID
3'-Phospho-5'-adenylyl sulfate 3'(2')-phosphohydrolase | H2O + 3-phosphoadenylylsulfate -> Phosphate + H+ + APS | cytosol | 3.1.3.7 | - | -
Sulfur:oxygen oxidoreductase | H2O + O2 + S -> H+ + Sulfite | cytosol | 1.13.11.18 | - | -
Sulfite:oxygen oxidoreductase | H2O + O2 + Sulfite -> H2O2 + Sulfate + H+ | cytosol | 1.8.3.1 | - | -